207340.11 (emmamglass/ProbioticsAndWomensHealth): Lipoic acid metabolism
Organism: Roseomonas mucosa
3 reactions and 3 genes.
The model file names no subsystems; reactions are grouped by the subsystem or pathway that their identifiers have in BiGG, VMH, KEGG or MetaCyc, so a group may be only a fragment of its pathway.
Gene identifiers with a prefix, such as rmuc:FOB66_07385, appear to be sequence matches in KEGG and can belong to other species.

- Apoprotein + Octanoyl-ACP ⇌ Protein N6-(octanoyl)lysine + H+ + ACP in the cytosol. octanoyl-[acp]:protein N6-octanoyltransferase (EC 2.3.1.181), encoded by rmuc:FOB66_07385 or pcre:NCTC12858_00622.
- (R)-Lipoic acid + ATP → PPi + Lipoyl-AMP in the cytosol. ATP:lipoate adenylyltransferase (EC 2.7.7.63), encoded by rmuc:FOB66_02510.
- Lipoyl-AMP + Apoprotein ⇌ Protein N6-(lipoyl)lysine + AMP + 2 H+ in the cytosol. rxn07585 (EC 2.7.7.63), encoded by rmuc:FOB66_02510.

Genes: rmuc:FOB66_07385, pcre:NCTC12858_00622, rmuc:FOB66_02510